# Microbial metabolism in diverse environments - Thermaerobacter composti (part 1 of 2)
KEGG pathway tcp01120
Organism: Thermaerobacter composti (Prokaryotes > Bacteria > Clostridia > Thermaerobacter)
Derived from the reference map by orthology, which does not show that the pathway is active here.
Only part of this genome's gene assignments is listed here.
Class: Pathway map

## Methylcitrate cycle (module M00982, complete in this genome)
(1) Oxaloacetate + Propanoyl-CoA <=> 2-Methylcitrate. 2-Methylcitrate + CoA <=> Propanoyl-CoA + Oxaloacetate + H2O (R00931, EC 2.3.3.5). Catalysed by 2-methylcitrate synthase: Q5761_06700.
(2) 2-Methylcitrate <=> 2-Methyl-trans-aconitate. Reaction R11263.
(3) 2-Methyl-trans-aconitate <=> (Z)-But-2-ene-1,2,3-tricarboxylate. Reaction R11264.
* Alternative to steps 2-3: 2-Methylcitrate <=> (Z)-But-2-ene-1,2,3-tricarboxylate. 2-Methylcitrate <=> (Z)-But-2-ene-1,2,3-tricarboxylate + H2O (R04424, EC 4.2.1.79). Catalysed by 2-methylcitrate dehydratase: Q5761_10190.
(4) (Z)-But-2-ene-1,2,3-tricarboxylate <=> (2S,3R)-3-Hydroxybutane-1,2,3-tricarboxylate. (2S,3R)-3-Hydroxybutane-1,2,3-tricarboxylate <=> (Z)-But-2-ene-1,2,3-tricarboxylate + H2O (R04425, EC 4.2.1.99). Catalysed by aconitate hydratase A / 2-methylisocitrate dehydratase: Q5761_08510.
(5) (2S,3R)-3-Hydroxybutane-1,2,3-tricarboxylate <=> Succinate. (2S,3R)-3-Hydroxybutane-1,2,3-tricarboxylate <=> Pyruvate + Succinate (R00409, EC 4.1.3.30). Catalysed by isocitrate/methylisocitrate lyase: aceA (Q5761_09080); methylisocitrate lyase: prpB (Q5761_10185).
(6) Succinate <=> Fumarate. Quinone + Succinate <=> Hydroquinone + Fumarate (R02164, EC 1.3.5.1). Catalysed by succinate dehydrogenase flavoprotein subunit: sdhA (Q5761_00390); succinate dehydrogenase iron-sulfur subunit: Q5761_00395; succinate dehydrogenase cytochrome b subunit: sdhC (Q5761_00380).
(7) Fumarate <=> (S)-Malate. (S)-Malate <=> Fumarate + H2O (R01082, EC 4.2.1.2). Catalysed by fumarate hydratase, class II: Q5761_08370.
(8) (S)-Malate <=> Oxaloacetate. (S)-Malate + NAD+ <=> Oxaloacetate + NADH + H+ (R00342, EC 1.1.1.37). Catalysed by malate dehydrogenase: mdh (Q5761_06490).

## Reductive citrate cycle (Arnon-Buchanan cycle) (module M00173, partly present)
(1) Acetyl-CoA <=> Pyruvate. 2 Reduced ferredoxin + Acetyl-CoA + CO2 + 2 H+ <=> 2 Oxidized ferredoxin + Pyruvate + CoA (R01196, EC 1.2.7.11). Catalysed by 2-oxoglutarate/2-oxoacid ferredoxin oxidoreductase subunit alpha: Q5761_06965, Q5761_07350, Q5761_07560; 2-oxoglutarate/2-oxoacid ferredoxin oxidoreductase subunit beta: Q5761_06970, Q5761_07345, Q5761_07565.
(2) Pyruvate <=> Phosphoenolpyruvate. ATP + Pyruvate + Orthophosphate <=> AMP + Phosphoenolpyruvate + Diphosphate (R00206, EC 2.7.9.1). Catalysed by pyruvate, orthophosphate dikinase: ppdK (Q5761_11165).
(3) Phosphoenolpyruvate <=> Oxaloacetate. Orthophosphate + Oxaloacetate <=> H2O + Phosphoenolpyruvate + CO2 (R00345, EC 4.1.1.31). Catalysed by phosphoenolpyruvate carboxylase: Q5761_08920.
(4) Oxaloacetate <=> (S)-Malate. Reaction R00342 (mdh), as in step 8 of module M00982.
(5) (S)-Malate <=> Fumarate. Reaction R01082 (Q5761_08370), as in step 7 of module M00982.
(6) Fumarate <=> Succinate. Reaction R02164 (sdhA, Q5761_00395, sdhC), as in step 6 of module M00982.
(7) Succinate <=> Succinyl-CoA. ATP + Succinate + CoA <=> ADP + Orthophosphate + Succinyl-CoA (R00405, EC 6.2.1.5). Catalysed by succinyl-CoA synthetase alpha subunit: sucD (Q5761_06475); succinyl-CoA synthetase beta subunit: sucC (Q5761_06480).
(8) Succinyl-CoA <=> 2-Oxoglutarate. 2 Reduced ferredoxin + Succinyl-CoA + CO2 + 2 H+ <=> 2 Oxidized ferredoxin + 2-Oxoglutarate + CoA (R01197, EC 1.2.7.11, 1.2.7.3). Catalysed by 2-oxoglutarate/2-oxoacid ferredoxin oxidoreductase subunit alpha: Q5761_06965, Q5761_07350, Q5761_07560; 2-oxoglutarate/2-oxoacid ferredoxin oxidoreductase subunit beta: Q5761_06970, Q5761_07345, Q5761_07565.
(9) 2-Oxoglutarate <=> Isocitrate. Isocitrate + NADP+ <=> 2-Oxoglutarate + CO2 + NADPH + H+ (R00267, EC 1.1.1.42). Catalysed by isocitrate dehydrogenase: Q5761_08505.
(10) Isocitrate <=> cis-Aconitate. Isocitrate <=> cis-Aconitate + H2O (R01900, EC 4.2.1.3). Catalysed by aconitate hydratase A / 2-methylisocitrate dehydratase: Q5761_08510.
(11) cis-Aconitate <=> Citrate. Citrate <=> cis-Aconitate + H2O (R01325, EC 4.2.1.3). Catalysed by aconitate hydratase A / 2-methylisocitrate dehydratase: Q5761_08510.
(12) Citrate <=> (3S)-Citryl-CoA. Reaction R01322.
(13) (3S)-Citryl-CoA <=> Oxaloacetate + Acetyl-CoA. Reaction R00354.

## Reductive pentose phosphate cycle (Calvin cycle) (module M00165, partly present)
(1) CO2 + D-Ribulose 1,5-bisphosphate <=> 3-Phospho-D-glycerate. Reaction R00024.
(2) 3-Phospho-D-glycerate <=> 3-Phospho-D-glyceroyl phosphate. ATP + 3-Phospho-D-glycerate <=> ADP + 3-Phospho-D-glyceroyl phosphate (R01512, EC 2.7.2.3). Catalysed by phosphoglycerate kinase: Q5761_11645.
(3) 3-Phospho-D-glyceroyl phosphate <=> D-Glyceraldehyde 3-phosphate. D-Glyceraldehyde 3-phosphate + Orthophosphate + NAD+ <=> 3-Phospho-D-glyceroyl phosphate + NADH + H+ (R01061, EC 1.2.1.12). Catalysed by glyceraldehyde 3-phosphate dehydrogenase (phosphorylating): gap (Q5761_11650).
(4) D-Glyceraldehyde 3-phosphate <=> Glycerone phosphate (R01015, EC 5.3.1.1). Catalysed by triosephosphate isomerase (TIM): tpiA (Q5761_11640).
(5) D-Glyceraldehyde 3-phosphate + Glycerone phosphate <=> D-Fructose 1,6-bisphosphate. D-Fructose 1,6-bisphosphate <=> Glycerone phosphate + D-Glyceraldehyde 3-phosphate (R01068, EC 4.1.2.13). Catalysed by fructose 1,6-bisphosphate aldolase/phosphatase: fbp (Q5761_04370); fructose-bisphosphate aldolase, class II: Q5761_02145.
(6) D-Fructose 1,6-bisphosphate <=> D-Fructose 6-phosphate. D-Fructose 1,6-bisphosphate + H2O <=> D-Fructose 6-phosphate + Orthophosphate (R00762, EC 3.1.3.11). Catalysed by fructose 1,6-bisphosphate aldolase/phosphatase: fbp; fructose-1,6-bisphosphatase II: glpX (Q5761_02150).
(7) D-Fructose 6-phosphate + D-Glyceraldehyde 3-phosphate <=> D-Erythrose 4-phosphate + D-Xylulose 5-phosphate (R01067, EC 2.2.1.1). Catalysed by transketolase: Q5761_10020, Q5761_10025.
(8) D-Erythrose 4-phosphate + Glycerone phosphate <=> Sedoheptulose 1,7-bisphosphate. Sedoheptulose 1,7-bisphosphate <=> Glycerone phosphate + D-Erythrose 4-phosphate (R01829, EC 4.1.2.13). Catalysed by fructose-bisphosphate aldolase, class II: Q5761_02145.
(9) From the product of step 7: D-Erythrose 4-phosphate + D-Fructose 6-phosphate <=> Sedoheptulose 7-phosphate + D-Glyceraldehyde 3-phosphate. Sedoheptulose 7-phosphate + D-Glyceraldehyde 3-phosphate <=> D-Erythrose 4-phosphate + D-Fructose 6-phosphate (R08575, EC 2.2.1.2). Catalysed by transaldolase: fsa (Q5761_00585).
(10) From the product of step 8: Sedoheptulose 1,7-bisphosphate <=> Sedoheptulose 7-phosphate. Reaction R01845.
(11) Sedoheptulose 7-phosphate + D-Glyceraldehyde 3-phosphate <=> D-Ribose 5-phosphate + D-Xylulose 5-phosphate (R01641, EC 2.2.1.1). Catalysed by transketolase: Q5761_10020, Q5761_10025.
(12) D-Ribose 5-phosphate <=> D-Ribulose 5-phosphate. Reaction R01056.
(13) From the product of step 11: D-Xylulose 5-phosphate <=> D-Ribulose 5-phosphate. D-Ribulose 5-phosphate <=> D-Xylulose 5-phosphate (R01529, EC 5.1.3.1). Catalysed by ribulose-phosphate 3-epimerase: rpe (Q5761_04555).
(14) D-Ribulose 5-phosphate <=> D-Ribulose 1,5-bisphosphate. Reaction R01523.

## Phenylacetate degradation, phenylaxetate => acetyl-CoA/succinyl-CoA (module M00878, partly present)
(1) Phenylacetic acid <=> Phenylacetyl-CoA. ATP + Phenylacetic acid + CoA <=> AMP + Diphosphate + Phenylacetyl-CoA (R02539, EC 6.2.1.30). Catalysed by phenylacetate-CoA ligase: Q5761_07490.
(2) Phenylacetyl-CoA <=> 2-(1,2-Epoxy-1,2-dihydrophenyl)acetyl-CoA. Phenylacetyl-CoA + Oxygen + NADPH + H+ <=> 2-(1,2-Epoxy-1,2-dihydrophenyl)acetyl-CoA + H2O + NADP+ (R09838, EC 1.14.13.149). Catalysed by ring-1,2-phenylacetyl-CoA epoxidase subunit PaaA: paaA (Q5761_11075); ring-1,2-phenylacetyl-CoA epoxidase subunit PaaC: paaC (Q5761_11065); ring-1,2-phenylacetyl-CoA epoxidase subunit PaaD: paaD (Q5761_11060).
(3) 2-(1,2-Epoxy-1,2-dihydrophenyl)acetyl-CoA <=> 2-Oxepin-2(3H)-ylideneacetyl-CoA (R09837, EC 5.3.3.18). Catalysed by 2-(1,2-epoxy-1,2-dihydrophenyl)acetyl-CoA isomerase: Q5761_11055.
(4) 2-Oxepin-2(3H)-ylideneacetyl-CoA <=> 3-Oxo-5,6-dehydrosuberyl-CoA semialdehyde. Reaction R09836.
(5) 3-Oxo-5,6-dehydrosuberyl-CoA semialdehyde <=> 3-Oxo-5,6-dehydrosuberyl-CoA. Reaction R09820.
(6) 3-Oxo-5,6-dehydrosuberyl-CoA <=> 5-Carboxy-2-pentenoyl-CoA. 3-Oxo-5,6-dehydrosuberyl-CoA + CoA <=> 5-Carboxy-2-pentenoyl-CoA + Acetyl-CoA (R09839, EC 2.3.1.223). Catalysed by 2-(1,2-epoxy-1,2-dihydrophenyl)acetyl-CoA isomerase: Q5761_11055.
(7) 5-Carboxy-2-pentenoyl-CoA <=> (3S)-3-Hydroxyadipyl-CoA. 5-Carboxy-2-pentenoyl-CoA + H2O <=> (3S)-3-Hydroxyadipyl-CoA (R06942, EC 4.2.1.17). Catalysed by enoyl-CoA hydratase: Q5761_07170.
(8) (3S)-3-Hydroxyadipyl-CoA <=> 3-Oxoadipyl-CoA. (3S)-3-Hydroxyadipyl-CoA + NAD+ <=> 3-Oxoadipyl-CoA + NADH + H+ (R06941, EC 1.1.1.157). Catalysed by 3-hydroxybutyryl-CoA dehydrogenase: Q5761_11050.
(9) 3-Oxoadipyl-CoA <=> Succinyl-CoA. Succinyl-CoA + Acetyl-CoA <=> CoA + 3-Oxoadipyl-CoA (R00829, EC 2.3.1.16). Catalysed by acetyl-CoA acyltransferase: Q5761_01825, Q5761_04420.

## Pentose phosphate pathway (Pentose phosphate cycle) (module M00004, partly present)
(1) beta-D-Glucose 6-phosphate <=> D-Glucono-1,5-lactone 6-phosphate. Reaction R02736 or R10907.
(2) D-Glucono-1,5-lactone 6-phosphate <=> 6-Phospho-D-gluconate. Reaction R02035.
(3) 6-Phospho-D-gluconate <=> D-Ribulose 5-phosphate. Reaction R01528 or R10221.
(4) D-Ribulose 5-phosphate <=> D-Xylulose 5-phosphate. Reaction R01529 (rpe), as in step 13 of module M00165.
(5) From the product of step 3: D-Ribulose 5-phosphate <=> D-Ribose 5-phosphate. Reaction R01056.
(6) D-Ribose 5-phosphate + D-Xylulose 5-phosphate <=> Sedoheptulose 7-phosphate + D-Glyceraldehyde 3-phosphate. Reaction R01641 (Q5761_10020, Q5761_10025), as in step 11 of module M00165.
(7) Sedoheptulose 7-phosphate + D-Glyceraldehyde 3-phosphate <=> D-Erythrose 4-phosphate + D-Fructose 6-phosphate. Reaction R08575 (fsa), as in step 9 of module M00165.
(8) D-Erythrose 4-phosphate + D-Xylulose 5-phosphate <=> D-Fructose 6-phosphate + D-Glyceraldehyde 3-phosphate. Reaction R01067 (Q5761_10020, Q5761_10025), as in step 7 of module M00165.
(9) D-Fructose 6-phosphate <=> alpha-D-Glucose 6-phosphate. alpha-D-Glucose 6-phosphate <=> D-Fructose 6-phosphate (R13199, EC 5.3.1.9). Catalysed by glucose/mannose-6-phosphate isomerase: Q5761_02045, Q5761_07650.
(10) alpha-D-Glucose 6-phosphate <=> beta-D-Glucose 6-phosphate (R02739, EC 5.3.1.9). Catalysed by glucose/mannose-6-phosphate isomerase: Q5761_02045, Q5761_07650.

## Coenzyme M biosynthesis (module M00358, partly present)
(1) Phosphoenolpyruvate <=> (2R)-O-Phospho-3-sulfolactate. (2R)-O-Phospho-3-sulfolactate <=> Sulfite + Phosphoenolpyruvate (R07476, EC 4.4.1.19). Catalysed by phosphosulfolactate synthase: Q5761_05140.
(2) (2R)-O-Phospho-3-sulfolactate <=> (2R)-3-Sulfolactate. (2R)-O-Phospho-3-sulfolactate + H2O <=> (2R)-3-Sulfolactate + Orthophosphate (R05789, EC 3.1.3.71). Catalysed by 2-phosphosulfolactate phosphatase: Q5761_09365, Q5761_10670.
(3) (2R)-3-Sulfolactate <=> 3-Sulfopyruvate. (2R)-3-Sulfolactate + NAD+ <=> 3-Sulfopyruvate + NADH + H+ (R07136, EC 1.1.1.37). Catalysed by malate dehydrogenase: mdh.
(4) 3-Sulfopyruvate <=> Sulfoacetaldehyde. Reaction R05774.
(5) Sulfoacetaldehyde <=> Coenzyme M. Reaction R09153.

## Homoprotocatechuate degradation, homoprotocatechuate => 2-oxohept-3-enedioate (module M00533, partly present)
(1) 3,4-Dihydroxyphenylacetate <=> 2-Hydroxy-5-carboxymethylmuconate semialdehyde. Reaction R03303.
(2) 2-Hydroxy-5-carboxymethylmuconate semialdehyde <=> 5-Carboxymethyl-2-hydroxymuconate. 2-Hydroxy-5-carboxymethylmuconate semialdehyde + NAD+ + H2O <=> 5-Carboxymethyl-2-hydroxymuconate + NADH + H+ (R04418, EC 1.2.1.60). Catalysed by 5-carboxymethyl-2-hydroxymuconic-semialdehyde dehydrogenase: hpaE (Q5761_09435).
(3) 5-Carboxymethyl-2-hydroxymuconate <=> 5-Carboxy-2-oxohept-3-enedioate. Reaction R04379.
(4) 5-Carboxy-2-oxohept-3-enedioate <=> 2-Hydroxyhepta-2,4-dienedioate. 5-Carboxy-2-oxohept-3-enedioate <=> 2-Hydroxyhepta-2,4-dienedioate + CO2 (R04380, EC 4.1.1.68). Catalysed by 5-oxopent-3-ene-1,2,5-tricarboxylate decarboxylase / 2-hydroxyhepta-2,4-diene-1,7-dioate isomerase: Q5761_09440.
(5) 2-Hydroxyhepta-2,4-dienedioate <=> 2-Oxohept-3-enedioate. 2-Oxohept-3-enedioate <=> 2-Hydroxyhepta-2,4-dienedioate (R04134, EC 5.3.3.-). Catalysed by 5-oxopent-3-ene-1,2,5-tricarboxylate decarboxylase / 2-hydroxyhepta-2,4-diene-1,7-dioate isomerase: Q5761_09440.

## Further reactions
* Acetyl-CoA <=> Malonyl-CoA. ATP + Acetyl-CoA + HCO3- <=> ADP + Orthophosphate + Malonyl-CoA (R00742, EC 6.4.1.2). Catalysed by acetyl-CoA carboxylase, biotin carboxylase subunit: accC (Q5761_11765).
* 3-Hydroxypropionyl-CoA <=> Propenoyl-CoA. 3-Hydroxypropionyl-CoA <=> Propenoyl-CoA + H2O (R03045, EC 4.2.1.17). Catalysed by enoyl-CoA hydratase: Q5761_07170.
* (R)-Methylmalonyl-CoA <=> Succinyl-CoA (R00833, EC 5.4.99.2). Catalysed by methylmalonyl-CoA mutase, N-terminal domain: Q5761_06440; methylmalonyl-CoA mutase, C-terminal domain: Q5761_06435.
* Crotonoyl-CoA <=> (S)-3-Hydroxybutanoyl-CoA. (S)-3-Hydroxybutanoyl-CoA <=> Crotonoyl-CoA + H2O (R03026, EC 4.2.1.17). Catalysed by enoyl-CoA hydratase: Q5761_07170.
* (S)-3-Hydroxybutanoyl-CoA <=> Acetoacetyl-CoA. (S)-3-Hydroxybutanoyl-CoA + NAD+ <=> Acetoacetyl-CoA + NADH + H+ (R01975, EC 1.1.1.35). Catalysed by 3-hydroxyacyl-CoA dehydrogenase: Q5761_04415.
* Acetoacetyl-CoA <=> Acetyl-CoA. 2 Acetyl-CoA <=> CoA + Acetoacetyl-CoA (R00238, EC 2.3.1.16, 2.3.1.9). Catalysed by acetyl-CoA C-acetyltransferase: Q5761_01220; acetyl-CoA acyltransferase: Q5761_01825, Q5761_04420.
* Catechol <=> 2-Hydroxymuconate semialdehyde. Catechol + Oxygen <=> 2-Hydroxymuconate semialdehyde (R00816, EC 1.13.11.2). Catalysed by catechol 2,3-dioxygenase: Q5761_01775.
* 4-Methylcatechol <=> 2-Hydroxy-5-methyl-cis,cis-muconic semialdehyde. 4-Methylcatechol + Oxygen <=> 2-Hydroxy-5-methyl-cis,cis-muconic semialdehyde (R05295, EC 1.13.11.2). Catalysed by catechol 2,3-dioxygenase: Q5761_01775.
* Oxaloacetate + Acetyl-CoA <=> Citrate. Citrate + CoA <=> Acetyl-CoA + H2O + Oxaloacetate (R00351, EC 2.3.3.1, 2.3.3.5). Catalysed by citrate synthase: mmgD (Q5761_10195); 2-methylcitrate synthase: Q5761_06700.
* Isocitrate <=> Oxalosuccinate. Isocitrate + NADP+ <=> Oxalosuccinate + NADPH + H+ (R01899, EC 1.1.1.42). Catalysed by isocitrate dehydrogenase: Q5761_08505.
* Oxalosuccinate <=> 2-Oxoglutarate. Oxalosuccinate <=> 2-Oxoglutarate + CO2 (R00268, EC 1.1.1.42). Catalysed by isocitrate dehydrogenase: Q5761_08505.
* 5-Aminopentanoate <=> 5-Oxopentanoate. 5-Aminopentanoate + 2-Oxoglutarate <=> 5-Oxopentanoate + L-Glutamate (R02274, EC 2.6.1.48). Catalysed by 4-aminobutyrate aminotransferase / (S)-3-amino-2-methylpropionate transaminase / 5-aminovalerate transaminase: gabT (Q5761_12145).
* Glutaryl-CoA <=> Crotonoyl-CoA. Glutaryl-CoA + Electron-transferring flavoprotein <=> Crotonoyl-CoA + Reduced electron-transferring flavoprotein + CO2 (R02488, EC 1.3.8.6). Catalysed by glutaryl-CoA dehydrogenase: Q5761_03520.
* Glycine <=> L-Serine. 5,10-Methylenetetrahydrofolate + Glycine + H2O <=> Tetrahydrofolate + L-Serine (R00945, EC 2.1.2.1). Catalysed by glycine hydroxymethyltransferase: glyA (Q5761_03655).
* Hydroxypyruvate <=> D-Glycerate. D-Glycerate + NAD+ <=> Hydroxypyruvate + NADH + H+ (R01388, EC 1.1.1.26). Catalysed by glyoxylate reductase: Q5761_00985.
* D-Glycerate <=> 2-Phospho-D-glycerate. D-Glycerate + ATP <=> 2-Phospho-D-glycerate + ADP (R08572, EC 2.7.1.165). Catalysed by glycerate 2-kinase: Q5761_04400.
* 2-Phospho-D-glycerate <=> Phosphoenolpyruvate. 2-Phospho-D-glycerate <=> Phosphoenolpyruvate + H2O (R00658, EC 4.2.1.11). Catalysed by enolase 1/2/3: eno (Q5761_11630).
* Biphenyl <=> cis-2,3-Dihydro-2,3-dihydroxybiphenyl. Biphenyl + Oxygen + NADH + H+ <=> cis-2,3-Dihydro-2,3-dihydroxybiphenyl + NAD+ (R05263, EC 1.14.12.18). Catalysed by biphenyl 2,3-dioxygenase ferredoxin component: Q5761_10445.
* Biphenyl <=> cis-2,3-Dihydro-2,3-dihydroxybiphenyl. Biphenyl + Oxygen + NADPH + H+ <=> cis-2,3-Dihydro-2,3-dihydroxybiphenyl + NADP+ (R05264, EC 1.14.12.18). Catalysed by biphenyl 2,3-dioxygenase ferredoxin component: Q5761_10445.
* 4-Chlorobiphenyl <=> cis-2,3-Dihydro-2,3-dihydroxy-4'-chlorobiphenyl. 4-Chlorobiphenyl + Oxygen + NADH + H+ <=> cis-2,3-Dihydro-2,3-dihydroxy-4'-chlorobiphenyl + NAD+ (R05261, EC 1.14.12.18). Catalysed by biphenyl 2,3-dioxygenase ferredoxin component: Q5761_10445.
* 4-Chlorobiphenyl <=> cis-2,3-Dihydro-2,3-dihydroxy-4'-chlorobiphenyl. 4-Chlorobiphenyl + Oxygen + NADPH + H+ <=> cis-2,3-Dihydro-2,3-dihydroxy-4'-chlorobiphenyl + NADP+ (R05262, EC 1.14.12.18). Catalysed by biphenyl 2,3-dioxygenase ferredoxin component: Q5761_10445.
* Acetate <=> Acetyl-CoA. ATP + Acetate + CoA <=> AMP + Diphosphate + Acetyl-CoA (R00235, EC 6.2.1.1). Catalysed by acetyl-CoA synthetase: acs (Q5761_02035), Q5761_06670, acs (Q5761_08995).
* 10-Formyltetrahydrofolate <=> 5,10-Methenyltetrahydrofolate. 5,10-Methenyltetrahydrofolate + H2O <=> 10-Formyltetrahydrofolate + H+ (R01655, EC 3.5.4.9). Catalysed by methylenetetrahydrofolate dehydrogenase (NADP+) / methenyltetrahydrofolate cyclohydrolase: folD (Q5761_05785).
* 5,10-Methenyltetrahydrofolate <=> 5,10-Methylenetetrahydrofolate. 5,10-Methylenetetrahydrofolate + NADP+ <=> 5,10-Methenyltetrahydrofolate + NADPH (R01220, EC 1.5.1.5). Catalysed by methylenetetrahydrofolate dehydrogenase (NADP+) / methenyltetrahydrofolate cyclohydrolase: folD.
* 5,10-Methylenetetrahydrofolate <=> 5-Methyltetrahydrofolate. 5-Methyltetrahydrofolate + NAD+ <=> 5,10-Methylenetetrahydrofolate + NADH + H+ (R07168, EC 1.5.1.54). Catalysed by methionine synthase / methylenetetrahydrofolate reductase (NADH): Q5761_08210.
* L-Aspartate <=> 4-Phospho-L-aspartate. ATP + L-Aspartate <=> ADP + 4-Phospho-L-aspartate (R00480, EC 2.7.2.4). Catalysed by aspartate kinase: Q5761_01740, dapG (Q5761_05090).
* 4-Phospho-L-aspartate <=> L-Aspartate 4-semialdehyde. L-Aspartate 4-semialdehyde + Orthophosphate + NADP+ <=> 4-Phospho-L-aspartate + NADPH + H+ (R02291, EC 1.2.1.11). Catalysed by aspartate-semialdehyde dehydrogenase: Q5761_05085.
* Ascorbate <=> L-Ascorbate 6-phosphate. Protein N(pi)-phospho-L-histidine + Ascorbate <=> Protein histidine + L-Ascorbate 6-phosphate (R07671, EC 2.7.1.194). Catalysed by ascorbate PTS system EIIA or EIIAB component: Q5761_09635; ascorbate PTS system EIIB component: Q5761_09630.
* D-Fructose 6-phosphate <=> D-Fructose 1,6-bisphosphate. ATP + D-Fructose 6-phosphate <=> ADP + D-Fructose 1,6-bisphosphate (R00756, EC 2.7.1.11). Catalysed by 6-phosphofructokinase 1: pfkA (Q5761_01710).
* Oxaloacetate <=> Phosphoenolpyruvate. ATP + Oxaloacetate <=> ADP + Phosphoenolpyruvate + CO2 (R00341, EC 4.1.1.49). Catalysed by phosphoenolpyruvate carboxykinase (ATP): pckA (Q5761_09825).
* Sulfate <=> Adenylyl sulfate. ATP + Sulfate <=> Diphosphate + Adenylyl sulfate (R00529, EC 2.7.7.4). Catalysed by sulfate adenylyltransferase: Q5761_03370; 3'-phosphoadenosine 5'-phosphosulfate synthase: cysC (Q5761_08260).
* Adenylyl sulfate <=> 3'-Phosphoadenylyl sulfate. ATP + Adenylyl sulfate <=> ADP + 3'-Phosphoadenylyl sulfate (R00509, EC 2.7.1.25). Catalysed by 3'-phosphoadenosine 5'-phosphosulfate synthase: cysC.
* 3'-Phosphoadenylyl sulfate <=> Sulfite. Thioredoxin + 3'-Phosphoadenylyl sulfate <=> Thioredoxin disulfide + Sulfite + Adenosine 3',5'-bisphosphate (R02021, EC 1.8.4.8). Catalysed by phosphoadenosine phosphosulfate reductase: Q5761_08250, Q5761_12095.
* Nitrite <=> Nitric oxide. Nitric oxide + H2O + Ferricytochrome c <=> Nitrite + Ferrocytochrome c + H+ (R00783, EC 1.7.2.1). Catalysed by nitrite reductase (NO-forming): nirK (Q5761_07765).
